One subsystem of AGORA2 Escherichia coli KTE20, a genome-scale metabolic model of Escherichia coli KTE20, version 2.01: 583 reactions and 114 genes.

- ATP + H2O => ADP + H+ + phosphate in the cytosol. Demand for ATP, Cytosolic, no gene assigned. MetaNetX MNXR892.
- => DNA replication in the cytosol. DNA replication, encoded by WE7_RS11595 and WE7_RS15330 and (WP_000918837.1 or WE7_RS15095) and WE7_RS24450 and WE7_RS19020 and (WE7_RS11605 or WP_001521708.1) and unknown gene and WE7_RS07655 and unknown gene and WE7_RS10445 and (WE7_RS09520 or WE7_RS03295 or WP_000290833.1 or WP_000126643.1) and unknown genes and (WE7_RS19835 or WP_001281251.1) and WE7_RS05230 and (WE7_RS11590 or WP_000059111.1) and WE7_RS11090 and unknown gene and (WE7_RS04080 or WP_001295576.1) and WE7_RS22875 and WE7_RS15260 and unknown gene.
- => Protein biosynthesis in the cytosol. Protein biosynthesis, encoded by WE7_RS13950 and WE7_RS13830 and WE7_RS24525 and WE7_RS13975 and WE7_RS13945 and WE7_RS13985 and unknown gene and WE7_RS13885 and WE7_RS13980 and WE7_RS00760 and (WE7_RS16530 or WE7_RS09185) and WE7_RS13905 and WE7_RS08600 and WE7_RS12695 and WE7_RS13940 and WE7_RS00755 and WE7_RS13870 and WE7_RS13880 and WE7_RS11585 and WE7_RS07645 and WE7_RS00770 and (WE7_RS23745 or WE7_RS10440) and WE7_RS22570 and WE7_RS06015 and unknown gene and WE7_RS00030 and WE7_RS13825 and WE7_RS17635 and WE7_RS12690 and WE7_RS25240 and unknown gene and WE7_RS13995 and unknown gene and WE7_RS01160 and WE7_RS14340 and WE7_RS10170 and WE7_RS18000 and WE7_RS08585 and WE7_RS10180 and (WP_000004456.1 or WE7_RS14025) and WE7_RS20420 and WE7_RS18445 and WE7_RS08310 and WE7_RS06190 and WE7_RS22010 and WE7_RS12285 and WE7_RS08590 and WE7_RS13910 and WE7_RS14640 and WE7_RS24430 and WE7_RS05280 and WE7_RS13860 and WE7_RS10175 and WE7_RS17985 and WE7_RS13955 and WE7_RS13930 and WE7_RS13960 and WE7_RS25230 and WE7_RS00775 and WE7_RS13900 and WE7_RS13935 and WE7_RS13635 and WE7_RS13875 and WE7_RS13890 and WE7_RS14535 and WE7_RS12290 and (WE7_RS13970 or WE7_RS23750) and WE7_RS13865 and WE7_RS00765 and WE7_RS14345 and WE7_RS15100 and WE7_RS13915 and WE7_RS19075 and WE7_RS14540 and WE7_RS13895 and WE7_RS13925 and WE7_RS13920.
- => RNA transcription in the cytosol. RNA transcription, encoded by WE7_RS10165 and (WP_000437371.1 or WE7_RS15090) and (WP_000239730.1 or WE7_RS11580) and (WE7_RS14620 or WP_001521394.1) and WE7_RS13990 and WE7_RS19380 and WE7_RS15145 and WE7_RS17995 and unknown genes and WE7_RS10160 and unknown gene and WE7_RS18180.
Boundary reactions, cytosol, leaves the system: 4-Hydroxy-benzyl alcohol; 5-deoxyribose; 5-Methylthio-D-ribose; S-Adenosyl-4-methylthio-2-oxobutanoate; glycolaldehyde; Hydroquinone; Sodium; Biotin; 5-Deoxyadenosine; glycine betaine; KDO(2)-lipid IV(A) with laurate; [ThiS protein].
Boundary reactions, cytosol, both ways: 4,5-dihydroxy-2,3-pentanedione; Produced biomass; 5,6-Dimethylbenzimidazole; Sulfur; Thiocarboxy-[ThiS protein].
Boundary reactions, extracellular space, both ways: 1,5-Diaminopentane; 1-hydroxy S-ibuprofen; 1-hydroxy S-ibuprofen-glucuronide; 1-OH-midazolam-glucuronide; 1-OH-midazolam; 2-Dehydro-3-deoxy-D-gluconate; 2-Demethylmenaquinone 8; 2-hydroxy-atorvastatin-acid / ortho-hydroxy-atorvastatin acid; 2-hydroxy-atorvastatin-acyl-glucuronide; 2-hydroxy-atorvastatin-lactone / ortho-hydroxy-atorvastatin lactone; 2-hydroxy-atorvastatin-lactone-glucuronide; 2-hydroxy-S-ibuprofen; 2-hydroxy S-ibuprofen-glucuronide; 2-Oxobutanoate; 2-Hydroxycarbamazepine; 2-Hydroxy Carbamazepine Glucuronide; 2-Hydroxymetronidazole; 2-Hydroxymetronidazole Glucuronide; L-dopa; 3-hydroxy S-ibuprofen; 3-hydroxy S-ibuprofen-glucuronide; 3-methoxy-acetaminophen; 3-Hydroxycarbamazepine; 3-Hydroxy Carbamazepine Glucuronide; 3-Hydroxydesloratadine; 3-Hydroxydesloratadine Glucuronide; 3-Hydroxy N-Desethylamiodarone (3-Hydroxy_MDEA) (M8); 3-Hydroxy N-Desethylamiodarone Glucuronide (3-Hydroxy_MDEA_Glc) (M15); 3-Hydroxymorphinan; 3-Hydroxymorphinan O-Glucuronide; 4-Aminobutanoate; 4-Aminobenzoate; 4-Dehydroxytempol; 4-Dehydroxytempol 1-O-Glucuronide; 4-OH-midazolam-glucuronide; 4-Hydroxydiclofenac; 4-Hydroxydiclofenac Glucuronide; 4-Hydroxybenzyl Ketoprofen; 4-Hydroxybenzyl Ketoprofen Glucuronide; 4-Hydroxy Levamisole (M1); 4-Hydroxy Levamisole Glucuronide; 4-Hydroxymethamphetamine; 4-Hydroxymethamphetamine Glucuronide; 4-Hydroxypropanolol; 4-Hydroxypropranolol Glucuronide; 4-Hydroxytriazolam; 4-Hydroxy Triazolam Glucuronide; 4-Hydroxyvoriconazole; 4-Hydroxyvoriconazole Glucuronide; 4-OH-midazolam; 5-Aminosalicylic Acid (Mesalamine); 5-Fluorouracil; 5-Methyltetrahydrofolate; 5-Hydroxy-Sulfapyridine; 5-Hydroxy-Sulfapyridine-O-Glucuronide; 5-hydroxy-fluvastatin; 5-hydroxy-fluvastatin-glucuronide; 6-beta-OH-gliclazide; 6-beta-OH-gliclazide-glucuronide; 6-hydroxy-fluvastatin; 6-hydroxy-fluvastatin-glucuronide; 7-Aminoclonazepam; 7-beta-OH-gliclazide; 7-beta-OH-gliclazide-glucuronide; 7-Dehydrochenodeoxycholate; 3alpha,12alpha-Dihydroxy-7-oxo-5beta-cholanate; 7-hydroxy-Efavirenz; 7-hydroxy-Efavirenz Glucuronide; 8,14-Dihydroxyefavirenz; 8,14-Dihydroxyefavirenz Glucuronide; 8-hydroxy-Efavirenz; 8-hydroxy-Efavirenz Glucuronide; chenodeoxycholate; L-cysteate(1-); N-Hydroxylated Phenacetin; N-Hydroxylated Phenacetin Glucuronide; R-6-Hydroxywarfarin; R-6-Hydroxywarfarin Glucuronate; R-7-Hydroxywarfarin; R-7-Hydroxy Warfarin Glucuronate; R-8-Hydroxywarfarin; R-8-Hydroxywarfarin Glucuronate; S-4-Hydroxywarfarin; S-4-Hydroxywarfarin Glucuronate; S-6-Hydroxywarfarin; S-6-Hydroxywarfarin Glucuronate; Acetate; N-Acetyl-5-Aminosalicylic Acid; Acetyl 4-Aminobenzoylglycine; Acetyl 4-Aminobenzoylglycine Glucuronide; Acetoacetate; Acetaldehyde; N-acetyl-D-glucosamine; N-Acetylisoniazid; acetaminophen/ paracetamol; Acetaminophen Glucuronide; Acetaminophen glucuronide; Adenosine; Adenosylcobalamin; 2-Oxoglutarate; D-alanine; L-alanine; L-alanyl-L-aspartate; L-alanyl-L-glutamine; L-alanyl-L-glutamate; L-alanylglycine; L-alanyl-L-histidine; L-alanyl-L-leucine; L-alanyl-L-threonine; Allantoin; 4-Hydroxyalprazolam; 4-Hydroxyalprazolam Glucuronide; Alpha-Hydroxyalprazolam; Alpha-Hydroxyalprazolam Glucuronide; Desmethylalfentanil (AM14); Desmethylalfentanil Glucuronide (AM14 Glucuronide); AM1c (cyclosporine); AM1c-glucuronide (cyclosporine); N-(4-Hydroxyphenyl)Propanamide (AM5); N-(4-Hydroxyphenyl)Propanamide Glucuronide (AM5 Glucuronide); Desmethylnoralfentanil (AM6); Desmethylnoralfentanil Glucuronide (AM6 Glucuronide); Amiodarone; Carboxylamiodarone (M12); Carboxylamiodarone Glucuronide (M19); Amiodarone Glucuronide (M16); 4-Aminobenzoylglycine; 4-Aminobenzoylglycine Glucuronide; Oxidation Product Of M3 M6; Amantadine M6 Glucuronide; 7-Amino Nitrozepam; L-arabinose; Arbutin; L-arginine; L-asparagine; arsenite; arsenate; L-aspartate; atorvastatin-acid; atorvastatin-acyl-glucuronide / G2; atorvastatin-ether-glucuronide -G1; atorvastatin-lactone; atorvastatin-lactone-ether-glucuronide / G3; (Bis-(P-Hydroxyphenyl)-Pyridyl-2-Methane; Bis-(P-Hydroxy-Phenyl)-Pyridyl-2-Methane Glucuronide; BILR 355; BILR M10; BILR M12; BILR M14; BILR M15.
Boundary reactions, extracellular space, both ways: BILR M16; BILR M7; Bosentan; Bosentan Glucuronide; Biotin; Butyrate; butanesulfonate; benzoate; Benzoic Acid Glucuronide; Benzamide; calcium(2+); S-carboxy ibuprofen; S-carboxy ibuprofen glucuronide; Cob(I)alamin; Cob(II)alamin; Carbamazepine; Carbamazepine Glucuronide; Cadmium; CD6168; CD6168 Glucuronide; cellobiose; L-cysteinylglycine; Chloramphenicol; Chloramphenicol 3-Glucuronide; Choline; Cholate; Citrate; Chloride; Celecoxib; Carboxycelecoxib; Carboxycelecoxib Glucuronide; Celecoxib Glucuronide; Clopidogrel Carboxylic Acid; Clopidogrel Acyl-Beta-D-Glucuronide; Carbon dioxide; Co2+; L-Carnitine; cerivastatin-M1; cerivastatin-M23; cytosine; crotonobetaine; Cu2+; cerivastatin-M1-glucuronide; cerivastatin-M23-glucuronide; Cyanate; Cytidine; Clonazepam; Deaminated Amiodarone (M5); Deaminated Amiodarone Glucuronide (M14); 2-deoxyadenosine; Diclofenac; Diclofenac Acyl Glucuronide; deoxycholic acid; Deoxycytidine; Di-N-Desethylamiodarone (DDEA); Di-N-Desethylamiodarone Glucuronide Conjugate (DDEA_Glc); Desmethylastemizole; Desmethylastemozole Glucuronide; Gemcitabine; 2,2-Difluorodeoxyuridine; glycochenodeoxycholate; Deoxyguanosine; 5,6-Dihydro-5-fluorouracil; 2,3-dihydroxicinnamic acid; 3-(2,3-Dihydroxyphenyl)propanoate; Digoxin; Digoxin 16-Glucuronide; Deoxyinosine; Deleobuvir; Deleobuvir Glucuronide; Dimethylamine; Dimethyl sulfide; Dimethyl sulfoxide; 5-O-Desmethyl Donepezil; 6-O-Desmethyldonepezil; Donepezil Metabolite M11; Donepezil Metabolite M12; Donepezil Metabolite M13; Donepezil Metabolite M14; Donepezil Metabolite M9; Etravarine Dihydroxylated (M4, M5, M6); Etravarine Dihydroxylated Glucuronide; Dihydroxyvoriconazole; Dihydroxyvoriconazole Glucuronide; Dopamine; 2-deoxy-D-ribose; Deoxyuridine; Dextrorphan; Dextrorphan O-Glucuronide; Efavirenz; Efavirenz Glucuronide; Eltrombopag; Eltrombopag Glucuronide (M2); Eltrombopag M3 (Glucuronide Conjugate); Eltrombopag M4 (Glucuronide Conjugate); Estradiol c; 17beta-estradiol 3-glucosiduronic acid; Estriol c; 16-Glucuronide-estriol; Estrone cytosol; estrone 3-glucosiduronic acid; Ethanolamine; ethanesulfonate; Ethanol; Ezetimibe; Ezetimibe Glucuronide; formaldehyde; 5-Fluorocytosine; Fe2+; Fe3+; Ferrichrome; Folate; Formate; D-Fructose; D-Fructuronate; L-Fucose 1-phosphate; Fumarate; fluvastatin; fluvstatin-glucuronide; des-isopropyl-dihydro-fluvastatin-tetranor; des-isopropyl-dihydro-fluvastatin-tetranor-glucuronide; D-Glucose 6-phosphate; D-Galactose; D-Galactarate; D-Galactonate; galactitol; D-Galacturonate; D-Glucosamine; gamma-butyrobetaine; glycocholate; glucuronide-conjugate of 3-methoxy-acetaminophen; D-glucose; D-gluconate; D-glucarate(2-); D-glucuronate; L-glutamine; Galantamine; Galantamine Glucuronide; L-glutamate; Glycine; Glycyl-L-asparagine; Glycyl-L-aspartate; glycine betaine; Glycerol; Glycerol 3-phosphate; glycolate; Gly-Cys; Glycyl-L-glutamine; Glycyl-L-glutamate; Glycylleucine.
Boundary reactions, extracellular space, both ways: Glycyl-L-methionine; Glycylphenylalanine; Glycylproline; Glycyl-L-tyrosine; Gemfibrozil; Gemfibrozil 1-O-Beta-Glucuronide; Gemfibrozil M1 (4-Ring Hydroxylated Metabolite); Gemfibrozil M2 (Benzyl Alcohol Metabolite); Gemfibrozil M3 (Benzoic Acid Metabolite); M3 Glucuronide; M2 Glucuronide; M1 Glucuronide; Guanosine; glucuronide-thiomethyl-acetaminophen conjugate; proton; Hydrogen; Water; Hexadecanoate (n-C16:0); hexanesulfonate; Hg2+; L-histidine; Hesperetin; Hesperetin 3,7-Diglucuronide; Hesperetin 3-O-Glucuronide (Aglycone Of Hesperidin); Hesperetin 3-O-Sulfate; Hesperetin 3-O-Glucuronide 7-Sulfate; Hesperetin 7-O-Glucuronide (Aglycone Of Hesperidin); Hesperetin 7-O-Sulfate; Hesperetin 7-O-Glucuronide 3-Sulfate; Hypoxanthine; ibuprofen-S; ibuprofen acyl glucuronide; L-Idonate; L-isoleucine; Indomethacin; Indomethacin Glucuronide; indole-3-acetate; Indole; Inosine; Indinavir; Indanyl Glucuronide M1; Isethionic acid; Isoniazid; Isosorbide 5-Mononitrate; Isosorbide 5-Mononitrate 2-Beta-D-Glucuronide; potassium; Ketoprofen (2-(3-Benzoylphenyl)Propionic Acid); Ketoprofen Glucuronide; D-lactate; L-lactate; Lactulose; Lactose; L-leucine; Losartan-E3174/ losartan-M6; Losartan; Losartan-N1-glucuronide; Losartan-M4 (glucuronide derivative); Losartan-N2-glucuronide / Losartan-M7; L-lysine; L-malate; Maltose; Maltohexaose; maltotriose; D-Mannose; D-Mannose 6-phosphate; mannotriose (beta-1,4); Midazolam; Midazolam Glucuronide; Midazolam-Glucuronide; Melibiose; methanol; D-Methionine; L-methionine; L-methionyl-L-alanine; L-methionine-R-sulfoxide; L-Methionine Sulfoxide; magnesium; Misonidazole; Misonidazole Glucuronide; Mn2+; D-Mannitol; 3-(n-Morpholino)Propanesulfonic Acid; Menaquinone 7; Menaquinone 8; Morphine; Morphine 3-Glucuronide; Morphine 6-Glucuronide; methanesulfonate; Metronidazole; Metronidazole Beta-D-Glucuronide; Sodium; Nicotinate; Nicotinamide; Nitrosochloramphenicol; Ammonium; NMN; Nitrite; Nitrate; Nisoldipine (M5); Nisoldipine (M5) Glucuronide; Norverapamil; Norverapamil Glucuronide; Nitrazepam, Benzalin, Neozepam; O2; octadecanoate (n-C18:0); O-Desmethylepigalantamine; O-Desmethylepigalantamine Glucuronide; O-Desmethylgalantamine; O-Desmethylgalantamine Glucuronide; Etravarine Monohydroxylated (M1, M2, M3); Etravarine Monohydroxylated Glucuronide (M7); P-Hydroxyphenobarbital; Phenobarbital O-Glucuronide; Ornithine; oxalate(2-); phenylacetate; Lead; p-Cresol; L-phenylalanine; Protoheme; p-hydroxyphenylpropionic acid; 3-(3-Hydroxyphenyl)Propionate Glucuronide; Phenacetin Glucuronide; hydrogenphosphate; Pimelate; (R)-Pantothenate; Propionate; Diphosphate; Phenylpropanoate; L-proline; Probenecid; Probenecid Acyl Beta-D-Glucuronide; Prontosil; Prontosil Glucuronide; Propranolol; Propranolol Glucuronide; Paroxetine Mi; Paroxetine Mii; Paroxetine Mii Glucuronide; Paroxetine Mi Glucuronide; Putrescine; pitavastatin; pitavastatin-glucuronide; pravastatin; pravastatin glucuronide; Pyridoxamine; Pyridoxal; Pyridoxine; R406; Lactam N-Glucuronide Of R406.
Boundary reactions, extracellular space, both ways: R529; Glucuronide R529; R788 (Fostamatinib); Regorafenib; regorafenib-N-ß-glucuronide; Repaglinide; Repaglinide Acyl-Beta-D-Glucuronide; D-ribose; Riboflavin; L-Rhamnose; SKF 104557 (N-Despropyl Ropinirole); SKF 104557 Carbamyl Glucuronide; SKF 96990; SKF 96990 Glucuronide; Hydroxy Ropinirole; SKF 89124 Glucuronide; rosuvastatin; rosuvastatin-glucuronide; Salicin; Sb-611855 (Intermediate Of M3); Sb_Y (Intermediate Of M4); D-glucitol; SCH 488128; SCH 57871; SCH 57871 Glucuronide; selenate; selenite; D-serine; L-serine; Nw 1689 (N-Dealkylated Safinamide); Nw 1689 Acyl Glucuronide; Sulfathiazole; Sulfathiazole Glucuronide; Siroheme; simvastatin-acyl-glucuronide; 2-Sulfamoylacetylphenol; 2-Sulfamoylacetylphenol Glucuronide; simvastatin dihydroxy acid form; SN-38; SN38 glucuronide; sulfate; Spermidine; Sulfinpyrazone; Sulfinpyrazone Glucuronide; Sulfinpyrazone Sulfone; Sulfinpyrazone Sulfone Glucuronide; Sitagliptin; Sitagliptin M3 (Ether Glucuronide Conjugate Of A Hydroxylated Derivative); Sitagliptin M4 (N-Carbomyl Glucuronide Conjugate); Stachyose; Succinate; Sucrose; sulfoacetate; D-Tagaturonate; N-(2-Methyl-3-Chlorophenyl)-Anthranilic Acid; Taurine; taurocholate; taurochenodeoxycholate; Taurodeoxycholic acid; Troglitazone; Troglitazone Glucuronide; 5,6,7,8-Tetrahydrofolate; Thiamin; L-threonine; thiomethyl-sulphoxide-conjugate-acetaminophen; Thymidine; Tolfenamic Acid; Tolfenamic Acid 1A; Tolfenamic Acid 1B; Tolfenamic Acid 1X; Tolfenamic Acid 2; Tolfenamic Acid 2A; Tolfenamic Acid 3; Tolfenamic Acid 4; N-(2-Hydroxymethyl-3-Chlorophenyl)-Anthranilic Acid; N-(2-Hydroxymethyl-3-Chloro-4-Hydroxyphenyl)-Anthranilic Acid; N-(2-Formyl-3-Chlorophenyl) Anthranilic Acid; N-(2-Methyl-3- Chloro-4-Hydroxyphenyl)-Anthranilic Acid; Tolfenamic Acid M4A; N-(2-Methyl-3-Chloro-5-Hydroxyphenyl)-Anthranilic Acid; Tolfenamic Acid M5A; Tolfenamic Acid M5B; N-(2-Carboxy-3-Chlorophenyl)-Anthranilic Acid; N-(2-Methyl-3-Chloro-4-Metoxyphenyl)-Anthranilic Acid; Telmisartan; Telmisartan Glucuronide; trimethylamine; thiomethyl-conjugate-acetaminophen; Trimethylamine N-oxide; Tolcapone; Tolcapone N-Acetyl Amino Metabolite; Tolcapone N-Acetyl Amino Glucuronide; Tolcapone Amine Derivative; Tolcapone Amine Glucuronide; Tolcapone 3-Beta-D-Glucuronide; Tempol 1-O-Glucuronide And 4-O-Glucoside; Tempol 4-O-Glucoside; Tempol 4-O-Glucuronide; Tempol Hydroxylamine; Trehalose; L-tryptophan; thiomethyl-sulphoxide-acetaminophen-glucuronide; thiosulfate(2-); tetradecanoate (n-C14:0); L-tyrosine; uracil; Uridine; L-valine; Xanthine; xanthosine; aldehydo-D-xylose; Zinc.

Subsystem: Exchange/demand reaction